Pathway: Microbial metabolism in diverse environments - Sulfobacillus thermotolerans (part 1 of 2)
KEGG pathway sthr01120
Organism: Sulfobacillus thermotolerans (Prokaryotes > Bacteria > Clostridia > Sulfobacillus)
Genes are placed on KEGG's reference pathway by orthology. The organism may not use every step.
Class: Pathway map

## Reductive pentose phosphate cycle (Calvin cycle) (module M00165, complete in this genome)
(1) CO2 + D-Ribulose 1,5-bisphosphate <=> 3-Phospho-D-glycerate. D-Ribulose 1,5-bisphosphate + CO2 + H2O <=> 2 3-Phospho-D-glycerate (R00024, EC 4.1.1.39). Catalysed by ribulose-bisphosphate carboxylase large chain: rbcL (BXT84_05425); ribulose-bisphosphate carboxylase small chain: BXT84_05420.
(2) 3-Phospho-D-glycerate <=> 3-Phospho-D-glyceroyl phosphate. ATP + 3-Phospho-D-glycerate <=> ADP + 3-Phospho-D-glyceroyl phosphate (R01512, EC 2.7.2.3). Catalysed by phosphoglycerate kinase: BXT84_02925, BXT84_08020.
(3) 3-Phospho-D-glyceroyl phosphate <=> D-Glyceraldehyde 3-phosphate. D-Glyceraldehyde 3-phosphate + Orthophosphate + NAD+ <=> 3-Phospho-D-glyceroyl phosphate + NADH + H+ (R01061, EC 1.2.1.12). Catalysed by glyceraldehyde 3-phosphate dehydrogenase (phosphorylating): BXT84_02920, BXT84_08015.
(4) D-Glyceraldehyde 3-phosphate <=> Glycerone phosphate (R01015, EC 5.3.1.1). Catalysed by triosephosphate isomerase (TIM): BXT84_02930.
(5) D-Glyceraldehyde 3-phosphate + Glycerone phosphate <=> D-Fructose 1,6-bisphosphate. D-Fructose 1,6-bisphosphate <=> Glycerone phosphate + D-Glyceraldehyde 3-phosphate (R01068, EC 4.1.2.13). Catalysed by fructose-bisphosphate aldolase, class II: BXT84_06045; fructose-bisphosphate aldolase, class I: BXT84_04490.
(6) D-Fructose 1,6-bisphosphate <=> D-Fructose 6-phosphate. D-Fructose 1,6-bisphosphate + H2O <=> D-Fructose 6-phosphate + Orthophosphate (R00762, EC 3.1.3.11). Catalysed by fructose-1,6-bisphosphatase II: BXT84_13080.
(7) D-Fructose 6-phosphate + D-Glyceraldehyde 3-phosphate <=> D-Erythrose 4-phosphate + D-Xylulose 5-phosphate (R01067, EC 2.2.1.1). Catalysed by transketolase: BXT84_09140.
(8) D-Erythrose 4-phosphate + Glycerone phosphate <=> Sedoheptulose 1,7-bisphosphate. Sedoheptulose 1,7-bisphosphate <=> Glycerone phosphate + D-Erythrose 4-phosphate (R01829, EC 4.1.2.13). Catalysed by fructose-bisphosphate aldolase, class II: BXT84_06045; fructose-bisphosphate aldolase, class I: BXT84_04490.
(9) From the product of step 7: D-Erythrose 4-phosphate + D-Fructose 6-phosphate <=> Sedoheptulose 7-phosphate + D-Glyceraldehyde 3-phosphate. Sedoheptulose 7-phosphate + D-Glyceraldehyde 3-phosphate <=> D-Erythrose 4-phosphate + D-Fructose 6-phosphate (R08575, EC 2.2.1.2). Catalysed by transaldolase / glucose-6-phosphate isomerase: BXT84_09135.
(10) From the product of step 8: Sedoheptulose 1,7-bisphosphate <=> Sedoheptulose 7-phosphate. Reaction R01845. No gene is listed for this step.
(11) Sedoheptulose 7-phosphate + D-Glyceraldehyde 3-phosphate <=> D-Ribose 5-phosphate + D-Xylulose 5-phosphate (R01641, EC 2.2.1.1). Catalysed by transketolase: BXT84_09140.
(12) D-Ribose 5-phosphate <=> D-Ribulose 5-phosphate (R01056, EC 5.3.1.6). Catalysed by ribose 5-phosphate isomerase A: BXT84_13460; ribose 5-phosphate isomerase B: BXT84_13025.
(13) From the product of step 11: D-Xylulose 5-phosphate <=> D-Ribulose 5-phosphate. D-Ribulose 5-phosphate <=> D-Xylulose 5-phosphate (R01529, EC 5.1.3.1). Catalysed by ribulose-phosphate 3-epimerase: BXT84_02320.
(14) D-Ribulose 5-phosphate <=> D-Ribulose 1,5-bisphosphate. ATP + D-Ribulose 5-phosphate <=> ADP + D-Ribulose 1,5-bisphosphate (R01523, EC 2.7.1.19). Catalysed by phosphoribulokinase: BXT84_06050.

## Pentose phosphate pathway (Pentose phosphate cycle) (module M00004, complete in this genome)
(1) beta-D-Glucose 6-phosphate <=> D-Glucono-1,5-lactone 6-phosphate. beta-D-Glucose 6-phosphate + NADP+ <=> D-Glucono-1,5-lactone 6-phosphate + NADPH + H+ (R02736, EC 1.1.1.363, 1.1.1.49). Catalysed by glucose-6-phosphate 1-dehydrogenase: BXT84_09125, BXT84_13530. Alternatively: beta-D-Glucose 6-phosphate + NAD+ <=> D-Glucono-1,5-lactone 6-phosphate + NADH + H+ (R10907, EC 1.1.1.363). Catalysed by glucose-6-phosphate 1-dehydrogenase: BXT84_09125, BXT84_13530.
(2) D-Glucono-1,5-lactone 6-phosphate <=> 6-Phospho-D-gluconate. D-Glucono-1,5-lactone 6-phosphate + H2O <=> 6-Phospho-D-gluconate (R02035, EC 3.1.1.31). Catalysed by 6-phosphogluconolactonase: BXT84_09115.
(3) 6-Phospho-D-gluconate <=> D-Ribulose 5-phosphate. 6-Phospho-D-gluconate + NADP+ <=> D-Ribulose 5-phosphate + CO2 + NADPH + H+ (R01528, EC 1.1.1.44). Catalysed by 6-phosphogluconate dehydrogenase: BXT84_09130. Alternatively: 6-Phospho-D-gluconate + NAD+ <=> D-Ribulose 5-phosphate + CO2 + NADH + H+ (R10221, EC 1.1.1.343). Catalysed by 6-phosphogluconate dehydrogenase: BXT84_09130.
(4) D-Ribulose 5-phosphate <=> D-Xylulose 5-phosphate. Reaction R01529 (BXT84_02320), as in step 13 of module M00165.
(5) From the product of step 3: D-Ribulose 5-phosphate <=> D-Ribose 5-phosphate. Reaction R01056 (BXT84_13460, BXT84_13025), as in step 12 of module M00165.
(6) D-Ribose 5-phosphate + D-Xylulose 5-phosphate <=> Sedoheptulose 7-phosphate + D-Glyceraldehyde 3-phosphate. Reaction R01641 (BXT84_09140), as in step 11 of module M00165.
(7) Sedoheptulose 7-phosphate + D-Glyceraldehyde 3-phosphate <=> D-Erythrose 4-phosphate + D-Fructose 6-phosphate. Reaction R08575 (BXT84_09135), as in step 9 of module M00165.
(8) D-Erythrose 4-phosphate + D-Xylulose 5-phosphate <=> D-Fructose 6-phosphate + D-Glyceraldehyde 3-phosphate. Reaction R01067 (BXT84_09140), as in step 7 of module M00165.
(9) D-Fructose 6-phosphate <=> alpha-D-Glucose 6-phosphate. alpha-D-Glucose 6-phosphate <=> D-Fructose 6-phosphate (R13199, EC 5.3.1.9). Catalysed by glucose-6-phosphate isomerase, archaeal: BXT84_15090; transaldolase / glucose-6-phosphate isomerase: BXT84_09135.
(10) alpha-D-Glucose 6-phosphate <=> beta-D-Glucose 6-phosphate (R02739, EC 5.3.1.9). Catalysed by glucose-6-phosphate isomerase, archaeal: BXT84_15090; transaldolase / glucose-6-phosphate isomerase: BXT84_09135.

## CAM (Crassulacean acid metabolism), dark (module M00168, complete in this genome)
(1) Phosphoenolpyruvate + CO2 <=> Oxaloacetate. Orthophosphate + Oxaloacetate <=> H2O + Phosphoenolpyruvate + CO2 (R00345, EC 4.1.1.31). Catalysed by phosphoenolpyruvate carboxylase: BXT84_04085.
(2) Oxaloacetate <=> (S)-Malate. (S)-Malate + NAD+ <=> Oxaloacetate + NADH + H+ (R00342, EC 1.1.1.37). Catalysed by malate dehydrogenase: BXT84_09900.

## Reductive citrate cycle (Arnon-Buchanan cycle) (module M00173, partly present)
(1) Acetyl-CoA <=> Pyruvate. 2 Reduced ferredoxin + Acetyl-CoA + CO2 + 2 H+ <=> 2 Oxidized ferredoxin + Pyruvate + CoA (R01196, EC 1.2.7.11). Catalysed by 2-oxoglutarate/2-oxoacid ferredoxin oxidoreductase subunit alpha: BXT84_14445; 2-oxoglutarate/2-oxoacid ferredoxin oxidoreductase subunit beta: BXT84_14450.
(2) Pyruvate <=> Phosphoenolpyruvate. ATP + Pyruvate + Orthophosphate <=> AMP + Phosphoenolpyruvate + Diphosphate (R00206, EC 2.7.9.1). Catalysed by pyruvate, orthophosphate dikinase: BXT84_04035.
(3) Phosphoenolpyruvate <=> Oxaloacetate. Reaction R00345 (BXT84_04085), as in step 1 of module M00168.
(4) Oxaloacetate <=> (S)-Malate. Reaction R00342 (BXT84_09900), as in step 2 of module M00168.
(5) (S)-Malate <=> Fumarate. (S)-Malate <=> Fumarate + H2O (R01082, EC 4.2.1.2). Catalysed by fumarate hydratase, class II: aspA (BXT84_12860).
(6) Fumarate <=> Succinate. Quinone + Succinate <=> Hydroquinone + Fumarate (R02164, EC 1.3.5.1). Catalysed by succinate dehydrogenase flavoprotein subunit: BXT84_05565; succinate dehydrogenase iron-sulfur subunit: BXT84_05570.
(7) Succinate <=> Succinyl-CoA. ATP + Succinate + CoA <=> ADP + Orthophosphate + Succinyl-CoA (R00405, EC 6.2.1.5). Catalysed by succinyl-CoA synthetase alpha subunit: BXT84_09910; succinyl-CoA synthetase beta subunit: BXT84_09905.
(8) Succinyl-CoA <=> 2-Oxoglutarate. 2 Reduced ferredoxin + Succinyl-CoA + CO2 + 2 H+ <=> 2 Oxidized ferredoxin + 2-Oxoglutarate + CoA (R01197, EC 1.2.7.11, 1.2.7.3). Catalysed by 2-oxoglutarate/2-oxoacid ferredoxin oxidoreductase subunit alpha: BXT84_14445; 2-oxoglutarate/2-oxoacid ferredoxin oxidoreductase subunit beta: BXT84_14450.
(9) 2-Oxoglutarate <=> Isocitrate. Isocitrate + NADP+ <=> 2-Oxoglutarate + CO2 + NADPH + H+ (R00267, EC 1.1.1.42). Catalysed by isocitrate dehydrogenase: BXT84_09895.
(10) Isocitrate <=> cis-Aconitate. Isocitrate <=> cis-Aconitate + H2O (R01900, EC 4.2.1.3). Catalysed by aconitate hydratase: BXT84_12440.
(11) cis-Aconitate <=> Citrate. Citrate <=> cis-Aconitate + H2O (R01325, EC 4.2.1.3). Catalysed by aconitate hydratase: BXT84_12440.
(12) Citrate <=> (3S)-Citryl-CoA. Reaction R01322. No gene is listed for this step.
(13) (3S)-Citryl-CoA <=> Oxaloacetate + Acetyl-CoA. Reaction R00354. No gene is listed for this step.

## Formaldehyde assimilation, serine pathway (module M00346, partly present)
(1) Glycine <=> L-Serine. 5,10-Methylenetetrahydrofolate + Glycine + H2O <=> Tetrahydrofolate + L-Serine (R00945, EC 2.1.2.1). Catalysed by glycine hydroxymethyltransferase: glyA (BXT84_05760).
(2) L-Serine <=> Hydroxypyruvate. L-Serine + Glyoxylate <=> Hydroxypyruvate + Glycine (R00588, EC 2.6.1.45). Catalysed by alanine-glyoxylate transaminase / serine-glyoxylate transaminase / serine-pyruvate transaminase: BXT84_08465.
(3) Hydroxypyruvate <=> D-Glycerate. D-Glycerate + NAD+ <=> Hydroxypyruvate + NADH + H+ (R01388, EC 1.1.1.81). Catalysed by glyoxylate/hydroxypyruvate/2-ketogluconate reductase: BXT84_12590.
(4) D-Glycerate <=> 2-Phospho-D-glycerate. D-Glycerate + ATP <=> 2-Phospho-D-glycerate + ADP (R08572, EC 2.7.1.165). Catalysed by glycerate 2-kinase: BXT84_00410, BXT84_05215.
(5) 2-Phospho-D-glycerate <=> Phosphoenolpyruvate. 2-Phospho-D-glycerate <=> Phosphoenolpyruvate + H2O (R00658, EC 4.2.1.11). Catalysed by enolase 1/2/3: BXT84_02935.
(6) Phosphoenolpyruvate <=> Oxaloacetate. Reaction R00345 (BXT84_04085), as in step 1 of module M00168.
(7) Oxaloacetate <=> (S)-Malate. Reaction R00342 (BXT84_09900), as in step 2 of module M00168.
(8) (S)-Malate <=> L-Malyl-CoA. Reaction R01256. No gene is listed for this step.
(9) L-Malyl-CoA <=> Glyoxylate. Reaction R00473. No gene is listed for this step.
(10) Glyoxylate <=> Glycine. Reaction R00588 (BXT84_08465), as in step 2 of module M00346.

## Phenylacetate degradation, phenylaxetate => acetyl-CoA/succinyl-CoA (module M00878, partly present)
(1) Phenylacetic acid <=> Phenylacetyl-CoA. ATP + Phenylacetic acid + CoA <=> AMP + Diphosphate + Phenylacetyl-CoA (R02539, EC 6.2.1.30). Catalysed by phenylacetate-CoA ligase: BXT84_07625.
(2) Phenylacetyl-CoA <=> 2-(1,2-Epoxy-1,2-dihydrophenyl)acetyl-CoA. Phenylacetyl-CoA + Oxygen + NADPH + H+ <=> 2-(1,2-Epoxy-1,2-dihydrophenyl)acetyl-CoA + H2O + NADP+ (R09838, EC 1.14.13.149). Catalysed by ring-1,2-phenylacetyl-CoA epoxidase subunit PaaB: BXT84_07615, BXT84_08790; ring-1,2-phenylacetyl-CoA epoxidase subunit PaaC: BXT84_07620, BXT84_08795; ring-1,2-phenylacetyl-CoA epoxidase subunit PaaD: BXT84_08800.
(3) 2-(1,2-Epoxy-1,2-dihydrophenyl)acetyl-CoA <=> 2-Oxepin-2(3H)-ylideneacetyl-CoA (R09837, EC 5.3.3.18). Catalysed by 2-(1,2-epoxy-1,2-dihydrophenyl)acetyl-CoA isomerase: BXT84_12405.
(4) 2-Oxepin-2(3H)-ylideneacetyl-CoA <=> 3-Oxo-5,6-dehydrosuberyl-CoA semialdehyde. Reaction R09836. No gene is listed for this step.
(5) 3-Oxo-5,6-dehydrosuberyl-CoA semialdehyde <=> 3-Oxo-5,6-dehydrosuberyl-CoA. Reaction R09820. No gene is listed for this step.
(6) 3-Oxo-5,6-dehydrosuberyl-CoA <=> 5-Carboxy-2-pentenoyl-CoA. 3-Oxo-5,6-dehydrosuberyl-CoA + CoA <=> 5-Carboxy-2-pentenoyl-CoA + Acetyl-CoA (R09839, EC 2.3.1.223). Catalysed by 2-(1,2-epoxy-1,2-dihydrophenyl)acetyl-CoA isomerase: BXT84_12405.
(7) 5-Carboxy-2-pentenoyl-CoA <=> (3S)-3-Hydroxyadipyl-CoA. 5-Carboxy-2-pentenoyl-CoA + H2O <=> (3S)-3-Hydroxyadipyl-CoA (R06942, EC 4.2.1.17). Catalysed by enoyl-CoA hydratase: BXT84_12400.
(8) (3S)-3-Hydroxyadipyl-CoA <=> 3-Oxoadipyl-CoA. (3S)-3-Hydroxyadipyl-CoA + NAD+ <=> 3-Oxoadipyl-CoA + NADH + H+ (R06941, EC 1.1.1.157). Catalysed by 3-hydroxybutyryl-CoA dehydrogenase: BXT84_01140, BXT84_08595, BXT84_10100.
(9) 3-Oxoadipyl-CoA <=> Succinyl-CoA. Succinyl-CoA + Acetyl-CoA <=> CoA + 3-Oxoadipyl-CoA (R00829, EC 2.3.1.16). Catalysed by acetyl-CoA acyltransferase: BXT84_07390.

## Methylcitrate cycle (module M00982, partly present)
(1) Oxaloacetate + Propanoyl-CoA <=> 2-Methylcitrate. 2-Methylcitrate + CoA <=> Propanoyl-CoA + Oxaloacetate + H2O (R00931, EC 2.3.3.5). Catalysed by 2-methylcitrate synthase: BXT84_11310.
(2) 2-Methylcitrate <=> 2-Methyl-trans-aconitate. Reaction R11263. No gene is listed for this step.
(3) 2-Methyl-trans-aconitate <=> (Z)-But-2-ene-1,2,3-tricarboxylate. Reaction R11264. No gene is listed for this step.
* Alternative to steps 2-3: 2-Methylcitrate <=> (Z)-But-2-ene-1,2,3-tricarboxylate. 2-Methylcitrate <=> (Z)-But-2-ene-1,2,3-tricarboxylate + H2O (R04424, EC 4.2.1.79). Catalysed by 2-methylcitrate dehydratase: BXT84_06185.
(4) (Z)-But-2-ene-1,2,3-tricarboxylate <=> (2S,3R)-3-Hydroxybutane-1,2,3-tricarboxylate. (2S,3R)-3-Hydroxybutane-1,2,3-tricarboxylate <=> (Z)-But-2-ene-1,2,3-tricarboxylate + H2O (R04425, EC 4.2.1.99). Catalysed by aconitate hydratase A / 2-methylisocitrate dehydratase: BXT84_12440.
(5) (2S,3R)-3-Hydroxybutane-1,2,3-tricarboxylate <=> Succinate. (2S,3R)-3-Hydroxybutane-1,2,3-tricarboxylate <=> Pyruvate + Succinate (R00409, EC 4.1.3.30). Catalysed by methylisocitrate lyase: BXT84_06180.
(6) Succinate <=> Fumarate. Reaction R02164 (BXT84_05565, BXT84_05570), as in step 6 of module M00173.
(7) Fumarate <=> (S)-Malate. Reaction R01082 (aspA), as in step 5 of module M00173.
(8) (S)-Malate <=> Oxaloacetate. Reaction R00342 (BXT84_09900), as in step 2 of module M00168.

## Coenzyme M biosynthesis (module M00358, partly present)
(1) Phosphoenolpyruvate <=> (2R)-O-Phospho-3-sulfolactate. (2R)-O-Phospho-3-sulfolactate <=> Sulfite + Phosphoenolpyruvate (R07476, EC 4.4.1.19). Catalysed by phosphosulfolactate synthase: BXT84_11625.
(2) (2R)-O-Phospho-3-sulfolactate <=> (2R)-3-Sulfolactate. (2R)-O-Phospho-3-sulfolactate + H2O <=> (2R)-3-Sulfolactate + Orthophosphate (R05789, EC 3.1.3.71). Catalysed by 2-phosphosulfolactate phosphatase: BXT84_11630, BXT84_15620.
(3) (2R)-3-Sulfolactate <=> 3-Sulfopyruvate. (2R)-3-Sulfolactate + NAD+ <=> 3-Sulfopyruvate + NADH + H+ (R07136, EC 1.1.1.37). Catalysed by malate dehydrogenase: BXT84_09900.
(4) 3-Sulfopyruvate <=> Sulfoacetaldehyde. Reaction R05774. No gene is listed for this step.
(5) Sulfoacetaldehyde <=> Coenzyme M. Reaction R09153. No gene is listed for this step.

## Homoprotocatechuate degradation, homoprotocatechuate => 2-oxohept-3-enedioate (module M00533, partly present)
(1) 3,4-Dihydroxyphenylacetate <=> 2-Hydroxy-5-carboxymethylmuconate semialdehyde. Reaction R03303. No gene is listed for this step.
(2) 2-Hydroxy-5-carboxymethylmuconate semialdehyde <=> 5-Carboxymethyl-2-hydroxymuconate. 2-Hydroxy-5-carboxymethylmuconate semialdehyde + NAD+ + H2O <=> 5-Carboxymethyl-2-hydroxymuconate + NADH + H+ (R04418, EC 1.2.1.60). Catalysed by 5-carboxymethyl-2-hydroxymuconic-semialdehyde dehydrogenase: BXT84_13330.
(3) 5-Carboxymethyl-2-hydroxymuconate <=> 5-Carboxy-2-oxohept-3-enedioate. Reaction R04379. No gene is listed for this step.
(4) 5-Carboxy-2-oxohept-3-enedioate <=> 2-Hydroxyhepta-2,4-dienedioate. 5-Carboxy-2-oxohept-3-enedioate <=> 2-Hydroxyhepta-2,4-dienedioate + CO2 (R04380, EC 4.1.1.68). Catalysed by 5-oxopent-3-ene-1,2,5-tricarboxylate decarboxylase / 2-hydroxyhepta-2,4-diene-1,7-dioate isomerase: BXT84_13335.
(5) 2-Hydroxyhepta-2,4-dienedioate <=> 2-Oxohept-3-enedioate. 2-Oxohept-3-enedioate <=> 2-Hydroxyhepta-2,4-dienedioate (R04134, EC 5.3.3.-). Catalysed by 5-oxopent-3-ene-1,2,5-tricarboxylate decarboxylase / 2-hydroxyhepta-2,4-diene-1,7-dioate isomerase: BXT84_13335.

## Further reactions
* Acetyl-CoA <=> Malonyl-CoA. ATP + Acetyl-CoA + HCO3- <=> ADP + Orthophosphate + Malonyl-CoA (R00742, EC 6.4.1.2). Catalysed by acetyl-CoA carboxylase, biotin carboxylase subunit: BXT84_05830; acetyl-CoA carboxylase biotin carboxyl carrier protein: BXT84_09630.
* 3-Hydroxypropionyl-CoA <=> Propenoyl-CoA. 3-Hydroxypropionyl-CoA <=> Propenoyl-CoA + H2O (R03045, EC 4.2.1.17). Catalysed by enoyl-CoA hydratase: BXT84_12400.
* Propenoyl-CoA <=> Propanoyl-CoA. Propanoyl-CoA + NADP+ <=> Propenoyl-CoA + NADPH + H+ (R00919, EC 1.3.1.-). Catalysed by acrylyl-CoA reductase (NADPH): BXT84_08035.
* (R)-Methylmalonyl-CoA <=> Succinyl-CoA (R00833, EC 5.4.99.2). Catalysed by methylmalonyl-CoA mutase, N-terminal domain: BXT84_04505; methylmalonyl-CoA mutase, C-terminal domain: BXT84_05385.
* Crotonoyl-CoA <=> (S)-3-Hydroxybutanoyl-CoA. (S)-3-Hydroxybutanoyl-CoA <=> Crotonoyl-CoA + H2O (R03026, EC 4.2.1.17). Catalysed by enoyl-CoA hydratase: BXT84_12400.
* Acetoacetyl-CoA <=> Acetyl-CoA. 2 Acetyl-CoA <=> CoA + Acetoacetyl-CoA (R00238, EC 2.3.1.16, 2.3.1.9). Catalysed by acetyl-CoA C-acetyltransferase: BXT84_08590; acetyl-CoA acyltransferase: BXT84_07390.
* Oxaloacetate + Acetyl-CoA <=> Citrate. Citrate + CoA <=> Acetyl-CoA + H2O + Oxaloacetate (R00351, EC 2.3.3.1, 2.3.3.5). Catalysed by citrate synthase: BXT84_06190, BXT84_11310.
* Isocitrate <=> Oxalosuccinate. Isocitrate + NADP+ <=> Oxalosuccinate + NADPH + H+ (R01899, EC 1.1.1.42). Catalysed by isocitrate dehydrogenase: BXT84_09895.
* Oxalosuccinate <=> 2-Oxoglutarate. Oxalosuccinate <=> 2-Oxoglutarate + CO2 (R00268, EC 1.1.1.42). Catalysed by isocitrate dehydrogenase: BXT84_09895.
* 2-Oxoglutarate <=> L-Glutamate. L-Glutamate + NADP+ + H2O <=> 2-Oxoglutarate + Ammonia + NADPH + H+ (R00248, EC 1.4.1.13). Catalysed by glutamate synthase (NADPH) large chain: BXT84_12035.
* 5-Aminopentanoate <=> 5-Oxopentanoate. 5-Aminopentanoate + 2-Oxoglutarate <=> 5-Oxopentanoate + L-Glutamate (R02274, EC 2.6.1.48). Catalysed by 4-aminobutyrate aminotransferase / (S)-3-amino-2-methylpropionate transaminase / 5-aminovalerate transaminase: BXT84_12085.
* 5-Oxopentanoate <=> Glutarate. 5-Oxopentanoate + NAD+ + H2O <=> Glutarate + NADH + H+ (R02401, EC 1.2.1.20). Catalysed by succinate-semialdehyde dehydrogenase / glutarate-semialdehyde dehydrogenase: gabD (BXT84_07980), gabD (BXT84_13320).
* Glutaryl-CoA <=> Crotonoyl-CoA. Glutaryl-CoA + Electron-transferring flavoprotein <=> Crotonoyl-CoA + Reduced electron-transferring flavoprotein + CO2 (R02488, EC 1.3.8.6). Catalysed by glutaryl-CoA dehydrogenase: BXT84_12090.
* trans-Cinnamate <=> cis-3-(3-Carboxyethenyl)-3,5-cyclohexadiene-1,2-diol. trans-Cinnamate + Oxygen + NADH + H+ <=> cis-3-(3-Carboxyethenyl)-3,5-cyclohexadiene-1,2-diol + NAD+ (R06783, EC 1.14.12.19). Catalysed by 3-phenylpropionate/trans-cinnamate dioxygenase ferredoxin reductase component: BXT84_06025.
* trans-3-Hydroxycinnamate <=> trans-2,3-Dihydroxycinnamate. trans-3-Hydroxycinnamate + Oxygen + NADH + H+ <=> trans-2,3-Dihydroxycinnamate + H2O + NAD+ (R06787, EC 1.14.13.127). Catalysed by 3-(3-hydroxy-phenyl)propionate hydroxylase: BXT84_09485.
* Coenzyme M 7-mercaptoheptanoylthreonine-phosphate heterodisulfide <=> Coenzyme B + Coenzyme M. Coenzyme B + Coenzyme M + 2 Oxidized ferredoxin <=> Coenzyme M 7-mercaptoheptanoylthreonine-phosphate heterodisulfide + 2 Reduced ferredoxin + 2 H+ (R11931, EC 1.8.7.3). Catalysed by heterodisulfide reductase subunit A2: BXT84_01310; heterodisulfide reductase subunit B2: BXT84_01295, BXT84_01315, BXT84_06255; heterodisulfide reductase subunit C2: BXT84_01300, BXT84_01320, BXT84_06250.
* Coenzyme M 7-mercaptoheptanoylthreonine-phosphate heterodisulfide <=> Coenzyme B + Coenzyme M. Coenzyme B + Coenzyme M + 2 Coenzyme F420 + 2 Reduced ferredoxin + 2 H+ <=> Coenzyme M 7-mercaptoheptanoylthreonine-phosphate heterodisulfide + 2 Reduced coenzyme F420 + 2 Oxidized ferredoxin (R11928, EC 1.8.98.4). Catalysed by heterodisulfide reductase subunit A2: BXT84_01310; heterodisulfide reductase subunit B2: BXT84_01295, BXT84_01315, BXT84_06255; heterodisulfide reductase subunit C2: BXT84_01300, BXT84_01320, BXT84_06250.
* Coenzyme M 7-mercaptoheptanoylthreonine-phosphate heterodisulfide <=> Coenzyme B + Coenzyme M. Coenzyme B + Coenzyme M + 2 Reduced ferredoxin + 2 H+ <=> Coenzyme M 7-mercaptoheptanoylthreonine-phosphate heterodisulfide + 2 Oxidized ferredoxin + 2 Hydrogen (R11943, EC 1.8.98.5). Catalysed by heterodisulfide reductase subunit A2: BXT84_01310; heterodisulfide reductase subunit B2: BXT84_01295, BXT84_01315, BXT84_06255; heterodisulfide reductase subunit C2: BXT84_01300, BXT84_01320, BXT84_06250.
* Coenzyme M 7-mercaptoheptanoylthreonine-phosphate heterodisulfide <=> Coenzyme B + Coenzyme M. Coenzyme B + Coenzyme M + 2 Reduced ferredoxin + 2 CO2 + 2 H+ <=> Coenzyme M 7-mercaptoheptanoylthreonine-phosphate heterodisulfide + 2 Oxidized ferredoxin + 2 Formate (R11944, EC 1.8.98.6). Catalysed by heterodisulfide reductase subunit A2: BXT84_01310; heterodisulfide reductase subunit B2: BXT84_01295, BXT84_01315, BXT84_06255; heterodisulfide reductase subunit C2: BXT84_01300, BXT84_01320, BXT84_06250.
* Acetate <=> Acetyl phosphate. ATP + Acetate <=> ADP + Acetyl phosphate (R00315, EC 2.7.2.1). Catalysed by acetate kinase: BXT84_13700.
* Acetate <=> Acetyl-CoA. ATP + Acetate + CoA <=> AMP + Diphosphate + Acetyl-CoA (R00235, EC 6.2.1.1). Catalysed by acetyl-CoA synthetase: BXT84_06095, BXT84_07480, BXT84_08040, BXT84_10020, BXT84_12030.
* Formate + Tetrahydrofolate <=> 10-Formyltetrahydrofolate. Tetrahydrofolate + Formate + ATP <=> ADP + Orthophosphate + 10-Formyltetrahydrofolate (R00943, EC 6.3.4.3). Catalysed by formate--tetrahydrofolate ligase: BXT84_12595.
* 10-Formyltetrahydrofolate <=> 5,10-Methenyltetrahydrofolate. 5,10-Methenyltetrahydrofolate + H2O <=> 10-Formyltetrahydrofolate + H+ (R01655, EC 3.5.4.9). Catalysed by methylenetetrahydrofolate dehydrogenase (NADP+) / methenyltetrahydrofolate cyclohydrolase: BXT84_05845.
* 5,10-Methenyltetrahydrofolate <=> 5,10-Methylenetetrahydrofolate. 5,10-Methylenetetrahydrofolate + NADP+ <=> 5,10-Methenyltetrahydrofolate + NADPH (R01220, EC 1.5.1.5). Catalysed by methylenetetrahydrofolate dehydrogenase (NADP+) / methenyltetrahydrofolate cyclohydrolase: BXT84_05845.
* 5,10-Methylenetetrahydrofolate <=> 5-Methyltetrahydrofolate. 5-Methyltetrahydrofolate + NAD+ <=> 5,10-Methylenetetrahydrofolate + NADH + H+ (R07168, EC 1.5.1.54). Catalysed by methionine synthase / methylenetetrahydrofolate reductase (NADH): BXT84_11910.
* Cadaverine <=> 5-Aminopentanal. Cadaverine + 2-Oxoglutarate <=> 5-Aminopentanal + L-Glutamate (R12214, EC 2.6.1.82). Catalysed by putrescine aminotransferase: BXT84_06685, BXT84_15820.
* L-Aspartate <=> 4-Phospho-L-aspartate. ATP + L-Aspartate <=> ADP + 4-Phospho-L-aspartate (R00480, EC 2.7.2.4). Catalysed by aspartate kinase: BXT84_01660, BXT84_06985.
* 4-Phospho-L-aspartate <=> L-Aspartate 4-semialdehyde. L-Aspartate 4-semialdehyde + Orthophosphate + NADP+ <=> 4-Phospho-L-aspartate + NADPH + H+ (R02291, EC 1.2.1.11). Catalysed by aspartate-semialdehyde dehydrogenase: BXT84_06980.
* Cyclohexane-1-carboxylate <=> Cyclohexane-1-carbonyl-CoA. Cyclohexane-1-carboxylate + CoA + ATP <=> Cyclohexane-1-carbonyl-CoA + AMP + Diphosphate (R05620, EC 6.2.1.-). Catalysed by cyclohexanecarboxylate-CoA ligase: BXT84_09505, BXT84_09595.
* 3-Oxopropanoate <=> Acetyl-CoA. 3-Oxopropanoate + CoA + NAD+ <=> Acetyl-CoA + CO2 + NADH + H+ (R00705, EC 1.2.1.18, 1.2.1.27). Catalysed by malonate-semialdehyde dehydrogenase (acetylating) / methylmalonate-semialdehyde dehydrogenase: BXT84_08065.
* 3-Oxopropanoate <=> Acetyl-CoA. 3-Oxopropanoate + CoA + NADP+ <=> Acetyl-CoA + CO2 + NADPH + H+ (R00706, EC 1.2.1.18). Catalysed by malonate-semialdehyde dehydrogenase (acetylating) / methylmalonate-semialdehyde dehydrogenase: BXT84_08065.
* Sulfate <=> Adenylyl sulfate. ATP + Sulfate <=> Diphosphate + Adenylyl sulfate (R00529, EC 2.7.7.4). Catalysed by sulfate adenylyltransferase: BXT84_07895.
